Purine and Pyrimidine Biosynthesis in an organism or community that the file does not name
Subsystem of JB_bin_5_pep (JianfengLiu1/Biohydrogen_GEMs_iMeta), a genome-scale metabolic model of an organism or community that the file does not name. It holds 20 reactions and 15 genes.
The model file names no subsystems; reactions are grouped by the subsystem or pathway that their identifiers have in BiGG, VMH, KEGG or MetaCyc, so a group may be only a fragment of its pathway.

reaction | equation | compartment | EC | gene rule | PMID
Adenylosuccinate synthase | L-Aspartate + GTP + IMP -> N6-(1,2-Dicarboxyethyl)-AMP + GDP + 2 H+ + Phosphate | cytosol | 6.3.4.4 | JB_bin_5_GM000375 | -
Adenylsuccinate lyase | N6-(1,2-Dicarboxyethyl)-AMP <-> AMP + Fumarate | cytosol | 4.3.2.2 | JB_bin_5_GM000609 | -
Adenylosuccinate lyase | (S)-2-[5-Amino-1-(5-phospho-D-ribosyl)imidazole-4-carboxamido]succinate <-> 5-Amino-1-(5-Phospho-D-ribosyl)imidazole-4-carboxamide + Fumarate | cytosol | 4.3.2.2 | JB_bin_5_GM000609 | -
Phosphoribosylaminoimidazolecarboxamide formyltransferase | 10-Formyltetrahydrofolate + 5-Amino-1-(5-Phospho-D-ribosyl)imidazole-4-carboxamide <-> 5-Formamido-1-(5-phospho-D-ribosyl)imidazole-4-carboxamide + 5,6,7,8-Tetrahydrofolate | cytosol | 2.1.2.3 | - | -
IMP cyclohydrolase | H2O + IMP <-> 5-Formamido-1-(5-phospho-D-ribosyl)imidazole-4-carboxamide | cytosol | 2.1.2.3, 3.5.4.10 | - | -
Phosphoribosylglycinamide formyltransferase | 10-Formyltetrahydrofolate + N1-(5-Phospho-D-ribosyl)glycinamide <-> N2-Formyl-N1-(5-phospho-D-ribosyl)glycinamide + H+ + 5,6,7,8-Tetrahydrofolate | cytosol | 2.1.2.2 | JB_bin_5_GM000310 | -
Phosphoribosylformylglycinamidine synthase | ATP + N2-Formyl-N1-(5-phospho-D-ribosyl)glycinamide + L-Glutamine + H2O -> ADP + 2-(Formamido)-N1-(5-phospho-D-ribosyl)acetamidine + L-Glutamate + 2 H+ + Phosphate | cytosol | 6.3.5.3 | JB_bin_5_GM000589 | -
Aspartate carbamoyltransferase | L-Aspartate + Carbamoyl phosphate -> N-Carbamoyl-L-aspartate + H+ + Phosphate | cytosol | 2.1.3.2 | JB_bin_5_GM000145 or JB_bin_5_GM000392 | -
Dihydroorotase | (S)-Dihydroorotate + H2O <-> N-Carbamoyl-L-aspartate + H+ | cytosol | 3.5.2.3 | JB_bin_5_GM000392 or JB_bin_5_GM001125 | -
CTP synthase (glutamine) | ATP + L-Glutamine + H2O + UTP -> ADP + CTP + L-Glutamate + 2 H+ + Phosphate | cytosol | 6.3.4.2 | JB_bin_5_GM000047 | -
Dihydroorotic acid (menaquinone-8) | (S)-Dihydroorotate + Menaquinone 8 -> Menaquinol 8 + Orotate | cytosol | - | JB_bin_5_GM000064 | -
Orotate phosphoribosyltransferase | Orotidine 5'-phosphate + Diphosphate <-> Orotate + 5-Phospho-alpha-D-ribose 1-diphosphate | cytosol | 2.4.2.10 | JB_bin_5_GM000341 | -
Glutamine phosphoribosyldiphosphate amidotransferase | L-Glutamine + H2O + 5-Phospho-alpha-D-ribose 1-diphosphate -> L-Glutamate + Diphosphate + 5-Phospho-beta-D-ribosylamine | cytosol | 2.4.2.14 | JB_bin_5_GM000627 | -
Phosphoribosylglycinamide synthase | ATP + Glycine + 5-Phospho-beta-D-ribosylamine <-> ADP + N1-(5-Phospho-D-ribosyl)glycinamide + H+ + Phosphate | cytosol | 6.3.4.13 | JB_bin_5_GM000705 | -
GAR transformylase-T | ATP + Formate + N1-(5-Phospho-D-ribosyl)glycinamide -> ADP + N2-Formyl-N1-(5-phospho-D-ribosyl)glycinamide + H+ + Phosphate | cytosol | 2.1.2.- | JB_bin_5_GM000068 | -
Dihydoorotic acid dehydrogenase  irreversible | (S)-Dihydroorotate + O2 -> Hydrogen peroxide + Orotate | cytosol | 1.3.99.11 | JB_bin_5_GM000064 | -
IMP dehydrogenase | H2O + IMP + NAD+ -> H+ + NADH + Xanthosine 5'-phosphate | cytosol | 1.1.1.205 | JB_bin_5_GM001131 | -
GMP synthase | ATP + Ammonium + Xanthosine 5'-phosphate -> AMP + GMP + 2 H+ + Diphosphate | cytosol | 6.3.5.2 | - | -
Orotidine-5'-phosphate decarboxylase | H+ + Orotidine 5'-phosphate -> CO2 + UMP | cytosol | 4.1.1.23 | JB_bin_5_GM001053 | -
Phosphoribosylaminoimidazolesuccinocarboxamide synthase | 5-amino-1-(5-phospho-D-ribosyl)imidazole-4-carboxylate + L-Aspartate + ATP -> (S)-2-[5-Amino-1-(5-phospho-D-ribosyl)imidazole-4-carboxamido]succinate + ADP + H+ + Phosphate | cytosol | 6.3.2.6 | - | -

Genes: JB_bin_5_GM000609, JB_bin_5_GM000375, JB_bin_5_GM000145, JB_bin_5_GM000392, JB_bin_5_GM000047, JB_bin_5_GM000064, JB_bin_5_GM001125, JB_bin_5_GM000310, JB_bin_5_GM000068, JB_bin_5_GM000627, JB_bin_5_GM001131, JB_bin_5_GM001053, JB_bin_5_GM000341, JB_bin_5_GM000705, JB_bin_5_GM000589